One subsystem of Evidenced-Zma-Model_SEED_model (cropsinsilico/tissue-specific-FBA-models), a genome-scale metabolic model of Zea mays: 9 reactions and 39 genes.
The model file names no subsystems; reactions are grouped by the subsystem or pathway that their identifiers have in BiGG, VMH, KEGG or MetaCyc, so a group may be only a fragment of its pathway.

reaction | equation | compartment | EC | gene rule | PMID
S-malate NAD oxidoreductase decarboxylating | L-Malate + NAD => Pyruvate + NADH + CO2 | cytosol_0 | 1.1.1.38 | GRMZM2G085747_T02.CDS or GRMZM2G085747_T03.CDS or GRMZM2G406672_T03.CDS or GRMZM2G406672_T01.CDS or GRMZM2G085747_T04.CDS or GRMZM2G406672_T02.CDS or GRMZM2G085747_T05.CDS or GRMZM2G085747_T01.CDS | -
ATP pyruvate phosphate phosphotransferase | ATP + Pyruvate + Phosphate => PPi + Phosphoenolpyruvate + AMP + 2 H+ | cytosol_0 | 2.7.9.1 | GRMZM2G097457_T03.CDS or GRMZM2G097457_T02.CDS or GRMZM2G097457_T01.CDS or GRMZM2G306345_T01.CDS or GRMZM2G306345_T02.CDS or GRMZM2G306345_T03.CDS or GRMZM2G306345_T05.CDS or GRMZM2G306345_T04.CDS | -
'malic' enzyme | L-Malate + NAD => Pyruvate + NADH + CO2 | mitochondria_0 | 1.1.1.39 | GRMZM2G085747_T02.CDS or GRMZM2G085747_T03.CDS or GRMZM2G406672_T03.CDS or GRMZM2G406672_T01.CDS or GRMZM2G085747_T04.CDS or GRMZM2G406672_T02.CDS or GRMZM2G085747_T05.CDS or GRMZM2G085747_T01.CDS | -
(S)-Malate:NADP+ oxidoreductase(oxaloacetate-decarboxylating) | NADP + L-Malate => NADPH + Pyruvate + CO2 | cytosol_0 | 1.1.1.40 | GRMZM2G122479_T03.CDS or GRMZM2G085019_T01.CDS or GRMZM2G122479_T04.CDS or GRMZM5G886257_T01.CDS or GRMZM2G159724_T01.CDS or GRMZM2G159724_T03.CDS or GRMZM2G118770_T01.CDS or GRMZM2G159724_T02.CDS or GRMZM2G122479_T05.CDS or GRMZM2G122479_T02.CDS or GRMZM2G085019_T02.CDS or GRMZM2G122479_T01.CDS or GRMZM2G404237_T01.CDS or GRMZM2G404237_T02.CDS | -
malate dehydrogenase oxaloacetate-decarboxylating NADP d0 | NADP + L-Malate => NADPH + Pyruvate + CO2 | plastid_0 | 1.1.1.40 | GRMZM2G122479_T03.CDS or GRMZM2G085019_T01.CDS or GRMZM2G122479_T04.CDS or GRMZM5G886257_T01.CDS or GRMZM2G122479_T05.CDS or GRMZM2G122479_T02.CDS or GRMZM2G122479_T01.CDS or GRMZM2G085019_T02.CDS | -
PPDK_d0 | ATP + Pyruvate + Phosphate => PPi + Phosphoenolpyruvate + AMP + 2 H+ | plastid_0 | 2.7.9.1 | GRMZM2G097457_T03.CDS or GRMZM2G097457_T02.CDS or GRMZM2G097457_T01.CDS or GRMZM2G306345_T01.CDS or GRMZM2G306345_T02.CDS or GRMZM2G306345_T03.CDS or GRMZM2G306345_T05.CDS or GRMZM2G306345_T04.CDS | -
R-S-Lactoylglutathione hydrolase | H2O + (R)-S-Lactoylglutathione => GSH + D-Lactate + H+ | cytosol_0 | 3.1.2.6 | GRMZM2G031825_T04.CDS or GRMZM2G120300_T01.CDS or GRMZM2G031825_T05.CDS or GRMZM2G031825_T02.CDS or GRMZM2G031825_T01.CDS or GRMZM2G120300_T02.CDS or GRMZM2G150533_T01.CDS or GRMZM2G031825_T03.CDS or GRMZM2G120300_T03.CDS | -
Glyoxalase II d0 | H2O + (R)-S-Lactoylglutathione => GSH + D-Lactate + H+ | plastid_0 | 3.1.2.6 | GRMZM2G120300_T02.CDS or GRMZM2G120300_T01.CDS or GRMZM2G150533_T01.CDS or GRMZM2G120300_T03.CDS | -
'malic' enzyme | NAD + L-Malate => CO2 + NADH + Pyruvate | cell_Wall_0 | 1.1.1.39 | GRMZM2G085747_T02.CDS or GRMZM2G085747_T03.CDS or GRMZM2G406672_T03.CDS or GRMZM2G406672_T01.CDS or GRMZM2G085747_T04.CDS or GRMZM2G406672_T02.CDS or GRMZM2G085747_T05.CDS or GRMZM2G085747_T01.CDS | -

Genes: GRMZM2G097457_T03.CDS, GRMZM2G097457_T02.CDS, GRMZM2G097457_T01.CDS, GRMZM2G306345_T01.CDS, GRMZM2G306345_T02.CDS, GRMZM2G306345_T03.CDS, GRMZM2G306345_T05.CDS, GRMZM2G306345_T04.CDS, GRMZM2G085747_T02.CDS, GRMZM2G085747_T03.CDS, GRMZM2G406672_T03.CDS, GRMZM2G406672_T01.CDS, GRMZM2G085747_T04.CDS, GRMZM2G406672_T02.CDS, GRMZM2G085747_T05.CDS, GRMZM2G085747_T01.CDS, GRMZM2G122479_T03.CDS, GRMZM2G085019_T01.CDS, GRMZM2G122479_T04.CDS, GRMZM5G886257_T01.CDS, GRMZM2G159724_T01.CDS, GRMZM2G159724_T03.CDS, GRMZM2G118770_T01.CDS, GRMZM2G159724_T02.CDS, GRMZM2G122479_T05.CDS, GRMZM2G122479_T02.CDS, GRMZM2G085019_T02.CDS, GRMZM2G122479_T01.CDS, GRMZM2G404237_T01.CDS, GRMZM2G404237_T02.CDS, GRMZM2G031825_T04.CDS, GRMZM2G120300_T01.CDS, GRMZM2G031825_T05.CDS, GRMZM2G031825_T02.CDS, GRMZM2G031825_T01.CDS, GRMZM2G120300_T02.CDS, GRMZM2G150533_T01.CDS, GRMZM2G031825_T03.CDS, GRMZM2G120300_T03.CDS

Subsystem: Pyruvate metabolism